AGORA2 Actinobacillus pleuropneumoniae serovar 3 str JL03: Nucleotide interconversion
Organism: Actinobacillus pleuropneumoniae serovar 3 str JL03
72 reactions and 54 genes.

- 2,3-cyclic UMP(1-) + H2O => 3-UMP(2-) + H+ in the cytosol. 2,3-Cyclic UMP 3-nucleotidohydrolase (EC 3.1.4.16), encoded by WP_012262895.1 or APJL_RS03115 or APJL_RS08990.
- 2,3-Cyclic CMP + H2O => 3-cmp + H+ in the cytosol. 2,3-Cyclic CMP 3-nucleotidohydrolase (EC 3.1.4.16), encoded by WP_012262895.1 or APJL_RS03115 or APJL_RS08990.
- 2,3-Cyclic AMP + H2O => 3-AMP(2-) + H+ in the cytosol. 2,3-Cyclic AMP 3-nucleotidohydrolase (EC 3.1.4.16), encoded by WP_012262895.1 or APJL_RS08990 or APJL_RS03115.
- 2,3-Cyclic GMP + H2O => 3-GMP + H+ in the cytosol. 2,3-Cyclic GMP 3-nucleotidohydrolase (EC 3.1.4.16), encoded by WP_012262895.1 or APJL_RS03115 or APJL_RS08990.
- AMP + ATP <=> 2 ADP in the cytosol. Adenylate Kinase (EC 2.7.4.3), encoded by 434271.4.1304_17.peg.
- AMP + GTP <=> ADP + GDP in the cytosol. Adentylate Kinase (GTP) (EC 2.7.4.10, 2.7.4.4), encoded by 434271.4.1304_17.peg.
- ATP => 3,5-cyclic AMP(1-) + Diphosphate in the cytosol. Adenylate Cyclase (EC 4.6.1.1), encoded by (APJL_RS05265 or APJL_RS04295 or WP_012263082.1) or (APJL_RS05265 or APJL_RS04295 or WP_012263082.1).
- ADPribose + H2O => AMP + 2 H+ + alpha-D-Ribose 5-phosphate in the cytosol. ADPribose Diphosphatase (EC 3.6.1.13), encoded by WP_012263460.1 or APJL_RS10055.
- L-aspartate + GTP + IMP => N6-(1,2-Dicarboxyethyl)-AMP + GDP + 2 H+ + phosphate in the cytosol. Adenylosuccinate Synthase (EC 6.3.4.4), encoded by 434271.4.1088.peg.
- P(1),P(4)-bis(5-adenosyl) tetraphosphate(4-) + H2O => 2 ADP + 2 H+ in the cytosol. Ap4A hydrolase (EC 3.6.1.41), encoded by APJL_RS03720.
- H2O + adenosine 3,5-bismonophosphate(4-) => AMP + phosphate in the cytosol. 3, 5-Bisphosphate Nucleotidase (EC 3.1.3.7, 3.1.3.97), encoded by APJL_RS06575.
- ATP + Cytidine => ADP + CMP + H+ in the cytosol. ATPcytidine 5-Phosphotransferase (EC 2.7.1.213, 2.7.1.48), encoded by APJL_RS04130 or udk or (WP_005609104.1 or APJL_RS08670).
- Cytidine + GTP => CMP + GDP + H+ in the cytosol. cytidine kinase (GTP) (EC 2.7.1.213, 2.7.1.48), encoded by APJL_RS04130 or udk or (WP_005609104.1 or APJL_RS08670).
- ATP + CMP <=> ADP + CDP in the cytosol. Cytidylate Kinase (CMP) (EC 2.7.4.14, 2.7.4.25), encoded by APJL_RS03620 or WP_012262941.1.
- AMP + CTP <=> ADP + CDP in the cytosol. adenylate kinase (CTP), encoded by 434271.4.1304_17.peg.
- ATP + CDP <=> ADP + CTP in the cytosol. Nucleoside-Diphosphate Kinase (ATP:CDP) (EC 2.7.4.6), encoded by APJL_RS01840 or ndk.
- CTP + H2O + H+ => Ammonium + UTP in the cytosol. dCTP deaminase (EC 3.5.4.13), encoded by APJL_RS04135 or dcd.
- ATP + Ammonium + UTP => ADP + CTP + 2 H+ + phosphate in the cytosol. CTP Synthase (NH3) (EC 6.3.4.2), encoded by APJL_RS00705 or (WP_012262813.1 or APJL_RS02205).
- CTP + Reduced thioredoxin => dCTP + H2O + Oxidized thioredoxin in the cytosol. ribonucleoside-triphosphate reductase (CTP) (EC 1.17.4.2), encoded by APJL_RS00840.
- AMP + dCTP <=> ADP + dCDP in the cytosol. adenylate kinase (dCTP), encoded by 434271.4.1304_17.peg.
- ATP + dCMP <=> ADP + dCDP in the cytosol. Cytidylate Kinase (dCMP) (EC 2.7.4.13, 2.7.4.14, 2.7.4.25), encoded by WP_012262941.1 or APJL_RS03620.
- ATP + dCDP <=> ADP + dCTP in the cytosol. Nucleoside-Diphosphate Kinase (ATP:dCDP) (EC 2.7.4.6), encoded by APJL_RS01840 or ndk.
- dCTP + H2O + H+ => dUTP + Ammonium in the cytosol. dCTP deaminase (EC 3.5.4.13), encoded by dcd or APJL_RS04135.
- AMP + dUTP <=> ADP + dUDP in the cytosol. adenylate kinase (dUTP), encoded by 434271.4.1304_17.peg.
- ATP + dUDP <=> ADP + dUTP in the cytosol. Nucleoside-Diphosphate Kinase (ATP:dUDP) (EC 2.7.4.6), encoded by APJL_RS01840 or ndk.
- ATP + dUMP <=> ADP + dUDP in the cytosol. ATP:dUMP Phosphotransferase (EC 3.2.1.18), encoded by gmk or APJL_RS01355.
- Cytidine + UTP => CMP + H+ + UDP in the cytosol. UTPcytidine 5-phosphotransferase (EC 2.7.1.48), encoded by APJL_RS04130 or udk or (APJL_RS08670 or WP_005609104.1).
- ATP + UDP <=> ADP + UTP in the cytosol. Nucleoside-Diphosphate Kinase (ATP:UDP) (EC 2.7.4.6), encoded by 434271.4.370_16.peg.
- Reduced thioredoxin + UTP => dUTP + H2O + Oxidized thioredoxin in the cytosol. ribonucleoside-triphosphate reductase (UTP) (EC 1.17.4.2), encoded by APJL_RS00840.
- AMP + UTP <=> ADP + UDP in the cytosol. Uridine triphosphate:AMP phosphotransferase (EC 2.7.4.10), encoded by 434271.4.1304_17.peg.
- CDP + Reduced thioredoxin => dCDP + H2O + Oxidized thioredoxin in the cytosol. Ribonucleoside-Diphosphate Reductase (CDP) (EC 1.17.4.1), encoded by (APJL_RS00760 or APJL_RS04960) or (APJL_RS04955 or APJL_RS00765).
- ATP + dGMP <=> ADP + dGDP in the cytosol. Deoxyguanylate Kinase (dGMP:ATP) (EC 2.7.4.12, 2.7.4.13, 2.7.4.8), encoded by (APJL_RS01355 or gmk) or (APJL_RS01355 or gmk).
- AMP + dGTP <=> ADP + dGDP in the cytosol. adenylate kinase (dGTP), encoded by 434271.4.1304_17.peg.
- ATP + dGDP <=> ADP + dGTP in the cytosol. Nucleoside-Diphosphate Kinase (ATP:dGDP) (EC 2.7.4.6), encoded by APJL_RS01840 or ndk.
- dGTP + H2O => Deoxyguanosine + triphosphate(5-) in the cytosol. Nucleoside triphosphate tripolyhydrolase (EC 3.1.5.1), encoded by APJL_RS01650.
- AMP + triphosphate(5-) <=> ADP + Diphosphate in the cytosol. adenylate kinase (Inorganic triphosphate) (EC 2.7.4.3), encoded by adk or APJL_RS06505.
- ATP + Deoxyuridine => ADP + dUMP + H+ in the cytosol. Deoxyuridine Kinase (ATP:Deoxyuridine) (EC 2.7.1.145, 2.7.1.21), encoded by DRF63_RS03370 or APJL_RS03015.
- dUMP + 5,10-Methylenetetrahydrofolate => 7,8-Dihydrofolate + dTMP in the cytosol. Thymidylate Synthase (EC 2.1.1.45), encoded by 434271.4.117_20.peg.
- ATP + dTMP => ADP + dTDP in the cytosol. DTMP Kinase (EC 2.7.4.12, 2.7.4.13, 2.7.4.9), encoded by tmk or APJL_RS09355.
- AMP + dTTP <=> ADP + dTDP in the cytosol. adenylate kinase (dTTP), encoded by 434271.4.1304_17.peg.
- ATP + dTDP <=> ADP + dTTP in the cytosol. Nucleoside-Diphosphate Kinase (ATP:dTDP) (EC 2.7.4.6), encoded by APJL_RS01840 or ndk.
- Deoxyuridine + phosphate <=> 2-Deoxy-D-ribose 1-phosphate + uracil in the cytosol. Deoxyuridine Phosphorylase (EC 2.4.2.1, 2.4.2.2, 2.4.2.3, 2.4.2.4), encoded by APJL_RS05065 or WP_012263059.1.
- H2O + IMP + NAD+ => H+ + NADH + Xanthosine 5-phosphate in the cytosol. IMP Dehydrogenase (EC 1.1.1.205), encoded by 434271.4.589_19.peg.
- ATP + L-glutamine + H2O + Xanthosine 5-phosphate => AMP + L-glutamate + GMP + 2 H+ + Diphosphate in the cytosol. GMP Synthase (EC 6.3.5.2), encoded by 434271.4.590_17.peg.
- ATP + GMP <=> ADP + GDP in the cytosol. Guanylate Kinase (GMP:ATP) (EC 2.7.4.8), encoded by (APJL_RS01355 or gmk) or (APJL_RS01355 or gmk).
- dATP + GMP <=> dADP + GDP in the cytosol. guanylate kinase (GMPdATP) (EC 2.7.4.8), encoded by APJL_RS01355 or gmk.
- AMP + dATP <=> ADP + dADP in the cytosol. adenylate kinase (dATP), encoded by 434271.4.1304_17.peg.
- ATP + dADP <=> ADP + dATP in the cytosol. Nucleoside-Diphosphate Kinase (ATP:dADP) (EC 2.7.4.6), encoded by APJL_RS01840 or ndk.
- ATP + dAMP(2-) <=> ADP + dADP in the cytosol. ATP:AMP Phosphotransferase Ec:2.7.4.11, encoded by adk or APJL_RS06505.
- GMP + H2O => Guanosine + phosphate in the cytosol. 5-Nucleotidase (GMP) (EC 3.1.3.5), encoded by APJL_RS03775 or APJL_RS08990.
- Guanosine + H2O + H+ <=> Ammonium + xanthosine in the cytosol. Guanosine Aminohydrolase (EC 3.5.4.15), encoded by APJL_RS10485.
- phosphate + xanthosine <=> alpha-D-Ribose 1-phosphate + Xanthine in the cytosol. Purine-Nucleoside Phosphorylase (Xanthosine) (EC 2.4.2.-, 2.4.2.1), encoded by APJL_RS05065 or APJL_RS03120 or WP_012263059.1.
- Adenosine + phosphate <=> Adenine + alpha-D-Ribose 1-phosphate in the cytosol. Purine-Nucleoside Phosphorylase (Adenosine) (EC 2.4.2.1), encoded by APJL_RS05065 or WP_012263059.1.
- H2O + Xanthosine 5-phosphate => phosphate + xanthosine in the cytosol. 5-Nucleotidase (XMP) (EC 3.1.3.5), encoded by APJL_RS03775 or APJL_RS08990.
- ATP + GDP <=> ADP + GTP in the cytosol. Nucleoside-Diphosphate Kinase (ATP:GDP) (EC 2.7.4.6), encoded by APJL_RS01840 or ndk.
- ATP + dIDP <=> ADP + dITP(4-) in the cytosol. Nucleoside-Diphosphate Kinase (ATP:DIDP) (EC 2.7.4.6), encoded by ndk.
- ATP + Nucleoside phosphate <=> ADP + Nucleoside diphosphate in the cytosol. ATP:nucleoside-phosphate phosphotransferase, encoded by APJL_RS01355 or gmk.
- dAMP(2-) + H2O => 2-deoxyadenosine + phosphate in the cytosol. 5-Nucleotidase (dAMP) (EC 3.1.3.5, 3.1.3.89), encoded by APJL_RS03775 or APJL_RS08990.
- AMP + H2O => Adenosine + phosphate in the cytosol. 5-Nucleotidase (AMP) (EC 3.1.3.5), encoded by APJL_RS08990 or APJL_RS03775.
- Adenosine + ATP => ADP + AMP + H+ in the cytosol. Adenosine Kinase (EC 2.7.1.20, 2.7.1.74), encoded by APJL_RS04350 or WP_005601202.1.
- dGMP + H2O => Deoxyguanosine + phosphate in the cytosol. 5-Nucleotidase (dGMP) (EC 3.1.3.5, 3.1.3.89), encoded by APJL_RS03775 or APJL_RS08990.
- H2O + Guanosine 3,5-bis(diphosphate) => GDP + Diphosphate in the cytosol. guanosine-3,5-bis(diphosphate) 3-diphosphatase (EC 3.1.7.2), encoded by WP_005606484.1 or APJL_RS09410.
- ADP + Reduced thioredoxin => dADP + H2O + Oxidized thioredoxin in the cytosol. Ribonucleoside-Diphosphate Reductase (ADP) (EC 1.17.4.1), encoded by (APJL_RS04960 or APJL_RS00760) or (APJL_RS00765 or APJL_RS04955).
- GDP + Reduced thioredoxin => dGDP + H2O + Oxidized thioredoxin in the cytosol. Ribonucleoside-Diphosphate Reductase (GDP) (EC 1.17.4.1), encoded by (APJL_RS04960 or APJL_RS00760) or (APJL_RS04955 or APJL_RS00765).
- Reduced thioredoxin + UDP => dUDP + H2O + Oxidized thioredoxin in the cytosol. Ribonucleoside-Diphosphate Reductase (UDP) (EC 1.17.4.1), encoded by (APJL_RS04960 or APJL_RS00760) or (APJL_RS04955 or APJL_RS00765).
- ATP + Reduced thioredoxin => dATP + H2O + Oxidized thioredoxin in the cytosol. ribonucleoside-triphosphate reductase (ATP) (EC 1.17.4.2), encoded by APJL_RS00840.
- GTP + Reduced thioredoxin => dGTP + H2O + Oxidized thioredoxin in the cytosol. ribonucleoside-triphosphate reductase (GTP) (EC 1.17.4.2), encoded by APJL_RS00840.
- ATP + H+ + sulfate => 5-adenylyl sulfate(2-) + Diphosphate in the cytosol. Sulfate Adenylyltransferase (EC 2.7.7.4), encoded by 434271.4.1876_9.peg or 434271.4.1877_10.peg.
- ATP + Thymidine => ADP + dTMP + H+ in the cytosol. Thymidine Kinase (ATP:Thymidine) (EC 2.7.1.145, 2.7.1.21), encoded by DRF63_RS03370 or APJL_RS03015.
- ATP + UMP <=> ADP + UDP in the cytosol. UMP Kinase (EC 2.7.4.14, 2.7.4.22, 2.7.4.4), encoded by (adk or APJL_RS06505) or (APJL_RS01355 or gmk).
- Cytidine + ITP(3-) => CMP + H+ + IDP(3-) in the cytosol. ITPcytidine 5-phosphotransferase (EC 2.7.4.14), encoded by (APJL_RS03620 or WP_012262941.1) or (APJL_RS08670 or WP_005609104.1).
- ATP + IDP(3-) <=> ADP + ITP(3-) in the cytosol. Nucleoside-Diphosphate Kinase (ATP:IDP) (EC 2.7.4.6), encoded by APJL_RS01840 or ndk.